Biotin metabolism in Staphylococcus epidermidis VCU125
Subsystem of AGORA2 Staphylococcus epidermidis VCU125, a genome-scale metabolic model of Staphylococcus epidermidis VCU125, version 2.01. It holds 10 reactions and 12 genes.

reaction | equation | compartment | EC | gene rule | PMID
8-amino-7-oxononanoate synthase | L-alanine + proton + Pimeloyl-CoA <=> 8-Amino-7-oxononanoate + Carbon dioxide + Coenzyme A | cytosol | 2.3.1.47 | - | -
adenosylmethionine-8-amino-7-oxononanoate transaminase | 8-Amino-7-oxononanoate + S-Adenosyl-L-methionine <=> S-Adenosyl-4-methylthio-2-oxobutanoate + 7,8-Diaminononanoate | cytosol | 2.6.1.62 | 904341.3.1454.peg | -
dethiobiotin synthase | ATP + Carbon dioxide + 7,8-Diaminononanoate => ADP + Dethiobiotin + 3 proton + hydrogenphosphate | cytosol | 6.3.3.3 | 904341.3.1453.peg | -
Biotin synthase | S-Adenosyl-L-methionine + Dethiobiotin + Sulfur => Biotin + 5-Deoxyadenosine + proton + L-methionine | cytosol | 2.8.1.6 | 904341.3.107.peg | -
Biotin-amide amidohydrolase | Biotin amide + Water <=> Biotin + Ammonium | cytosol | - | WP_002456042.1 or SEVCU125_RS00215 or SEVCU125_RS04040 or SEVCU125_RS10655 | -
Biotin-[Acetyl Coenzyme A-Carboxylase] Ligase | ATP + Biotin + proton => Biotinyl-5-AMP + Diphosphate | cytosol | 6.2.1.11, 6.3.4.10, 6.3.4.11, 6.3.4.15, 6.3.4.9 | SEVCU125_RS01265 | -
biotin-[acetyl-CoA-carboxylase] ligase, irreversible | Biotinyl-5-AMP + Diphosphate => ATP + Biotin + proton | cytosol | 6.2.1.11, 6.3.4.9, 6.3.4.10, 6.3.4.11, 6.3.4.15 | SEVCU125_RS01265 | -
Holocarboxylase Synthestase (Biotin Protein Ligase) | Apocarboxylase (Lys residue) + Biotinyl-5-AMP => AMP + Holocarboxylase (biotin covalent bound to Lys residue of apoC) + proton | cytosol | - | SEVCU125_RS01265 | -
biotin-carboxyl-carrier-protein:carbon-dioxide ligase (ADP-forming) | Holocarboxylase (biotin covalent bound to Lys residue of apoC) + ATP + Bicarbonate => ADP + Carboxybiotin-carboxyl-carrier protein + proton + hydrogenphosphate | cytosol | - | (unknown gene and SEVCU125_RS02400 and SEVCU125_RS01640 and SEVCU125_RS01645) or WP_001831674.1 | -
Biotinidase (Biotin) | Biocytin + Water => Biotin + L-lysine | cytosol | 3.5.1.12 | SEVCU125_RS00215 or SEVCU125_RS10655 or SEVCU125_RS04040 or WP_002456042.1 | -

Genes: 904341.3.1454.peg, WP_002456042.1, SEVCU125_RS00215, SEVCU125_RS04040, SEVCU125_RS10655, SEVCU125_RS01265, SEVCU125_RS02400, SEVCU125_RS01640, SEVCU125_RS01645, WP_001831674.1, 904341.3.107.peg, 904341.3.1453.peg